AGORA 1.03 Helicobacter winghamensis ATCC BAA-430, a genome-scale metabolic model of Helicobacter winghamensis ATCC BAA-430: subsystems with one or two reactions

- L-allysine -> Water + proton + 1-piperideine-6-carboxylate in the cytosol. 2-Aminoadipate 6-semialdehyde (EC 1.2.1.31, 1.4.1.18), no gene assigned.
Subsystem: Tropane, piperidine and pyridine alkaloid biosynthesis

- Adenine + 5-Phospho-alpha-D-ribose 1-diphosphate -> AMP + Diphosphate in the cytosol. Adenine Phosphoribosyltransferase (EC 2.4.2.7, 2.4.2.8), encoded by 556267.4.peg.1270.
Subsystem: Nucleotide salvage pathway

- methanol + Nicotinamide adenine dinucleotide <-> formaldehyde + proton + Nicotinamide adenine dinucleotide - reduced in the cytosol. Alcohol Dehydrogenase (Methanol) (EC 1.1.1.244), no gene assigned.
- carbon dioxide + Water <-> proton + Bicarbonate in the cytosol. Carboxylic Acid Dissociation, encoded by 556267.4.peg.766.
Subsystem: Miscellaneous

- formaldehyde + Water + Nicotinamide adenine dinucleotide -> Formate + 2 proton + Nicotinamide adenine dinucleotide - reduced in the cytosol. aldehyde dehydrogenase (formaldehyde, NAD) (EC 1.2.1.46), no gene assigned.
Subsystem: Methane metabolism

- L-cysteinylglycine + Water -> L-cysteine + Glycine in the cytosol. Alanyl Aminopeptidase (Cys-Gly) (EC 3.4.11.1, 3.4.11.2, 3.4.11.23), encoded by 556267.4.peg.258 or 556267.4.peg.310 or 556267.4.peg.665 or 556267.4.peg.709.
Subsystem: Glutathione metabolism

- L-aspartate(1-) + proton -> beta-alanine + carbon dioxide in the cytosol. Aspartate 1-Decarboxylase (EC 4.1.1.11, 4.1.1.15), encoded by 556267.4.peg.1214.
Subsystem: beta-Alanine metabolism

- Carbamate + 2 proton <-> carbon dioxide + Ammonium in the cytosol. carbamate hydro-lyase, no gene assigned.
Subsystem: Nitrogen metabolism

- 2 S-Adenosyl-L-methionine + Coproporphyrinogen III -> 2 carbon dioxide + 2 5-Deoxyadenosine + 2 L-methionine + Protoporphyrinogen IX in the cytosol. Oxygen Independent coproporphyrinogen-III oxidase (EC 1.3.98.3, 1.3.99.22), encoded by 556267.4.peg.1015.
Subsystem: Vitamin B12 metabolism

- 2 Ferrocytochrome C + 2 proton + 0.5 O2 -> 2 Ferricytochrome c + Water in the cytosol. cytochrome-c oxidase (2 protons), encoded by 556267.4.peg.332 and 556267.4.peg.333 and 556267.4.peg.334 and 556267.4.peg.335.
- Water + Diphosphate -> proton + 2 hydrogenphosphate in the cytosol. Inorganic Diphosphatase (EC 3.6.1.1), encoded by 556267.4.peg.943.
Subsystem: Oxidative phosphorylation

- Dimethylallyl diphosphate + Isopentenyl diphosphate -> Geranyl diphosphate + Diphosphate in the cytosol. Dimethylallyltranstransferase (EC 2.5.1.1), encoded by 556267.4.peg.1211 or 556267.4.peg.802.
- Geranyl diphosphate + Isopentenyl diphosphate -> Farnesyl diphosphate + Diphosphate in the cytosol. Geranyltranstransferase (EC 2.5.1.10), encoded by 556267.4.peg.1211 or 556267.4.peg.802.
Subsystem: Cholesterol metabolism

- Formate + Nicotinamide adenine dinucleotide -> carbon dioxide + Nicotinamide adenine dinucleotide - reduced in the cytosol. Formate Dehydrogenase (EC 1.2.1.2), encoded by 556267.4.peg.1557 or 556267.4.peg.621.
- 2-phosphonatoglycolate(3-) + Water -> glycolate + hydrogenphosphate in the cytosol. Phosphoglycolate Phosphatase (EC 3.1.3.18), encoded by 556267.4.peg.287.
Subsystem: Glyoxylate and dicarboxylate metabolism

- dTTP + D-Glucose 1-phosphate + proton -> dTDP-glucose(2-) + Diphosphate in the cytosol. Glucose-1-Phosphate Thymidylyltransferase (EC 2.7.7.24), encoded by 556267.4.peg.375.
- dTDP-glucose(2-) -> dTDP-4-dehydro-6-deoxy-alpha-D-glucose(2-) + Water in the cytosol. DTDPglucose 4, 6-Dehydratase (EC 4.2.1.46), encoded by 556267.4.peg.1259 or (556267.4.peg.559 and 556267.4.peg.560).
Subsystem: Nucleotide sugar metabolism

- D-Glucose 1-phosphate + proton + UTP <-> Diphosphate + UDPglucose in the cytosol. UTP-Glucose-1-Phosphate Uridylyltransferase, encoded by 556267.4.peg.788.
- UDPglucose <-> UDP-D-galactose(2-) in the cytosol. UDPglucose 4-Epimerase (EC 5.1.3.2), encoded by 556267.4.peg.484.
Subsystem: Galactose metabolism

- L-Glutamyl-tRNA(Glu) + proton + Nicotinamide adenine dinucleotide phosphate - reduced -> L-Glutamate 1-semialdehyde + Nicotinamide adenine dinucleotide phosphate + tRNA (Glu) in the cytosol. glutamyl-tRNA reductase (EC 1.2.1.70), encoded by 556267.4.peg.801.
- ATP + L-glutamate(1-) + tRNA (Glu) -> AMP + L-Glutamyl-tRNA(Glu) + Diphosphate in the cytosol. Glutamyl-tRNA synthetase (EC 6.1.1, 6.1.1.17, 6.1.1.24), encoded by 556267.4.peg.1640.
Subsystem: tRNA Charging

- myo-inositol + Nicotinamide adenine dinucleotide -> 2-Inosose + proton + Nicotinamide adenine dinucleotide - reduced in the cytosol. inositol 2 dehydrogenase (EC 1.1.1.18), encoded by 556267.4.peg.362.
Subsystem: Inositol phosphate metabolism

- hydrogenphosphate + Propanoyl-CoA -> Coenzyme A + Propanoyl phosphate in the cytosol. Phosphate acetyltransferase (EC 2.3.1.222, 2.3.1.8), encoded by 556267.4.peg.851.
- ADP + Propanoyl phosphate <-> ATP + propionate in the cytosol. Propionate kinase (EC 2.7.2.15), encoded by 556267.4.peg.852.
Subsystem: Propanoate metabolism

- Menaquinol 8 [cytosol] + Polysulfide [extracellular space] -> 2 Hydrogen sulfide [extracellular space] + Menaquinone 8 [cytosol]. Polysulfide reductase (Menaquinol), encoded by HWAG_01193 and HWAG_01192 and HWAG_01191.
- proton + Nicotinamide adenine dinucleotide phosphate - reduced + Oxidized thioredoxin <-> Nicotinamide adenine dinucleotide phosphate + Reduced thioredoxin in the cytosol. Thioredoxin reductase (EC 1.8.1.9), encoded by 556267.4.peg.1179 or 556267.4.peg.191.
Subsystem: Sulfur metabolism

- 5-Hydroxyisourate + Water <-> (R)-Allantoin + carbon dioxide in the cytosol. RE3351C, no gene assigned.
- Water + Peptide-L-methionine + Oxidized thioredoxin <-> Peptide-L-methionine (R)-S-oxide + Reduced thioredoxin in the cytosol. Peptide-methionine thioredoxin-disulfide S-oxidoreductase, encoded by 556267.4.peg.1274.
Subsystem: Others

- ATP + Water + Selenide -> AMP + hydrogenphosphate + Selenophosphate in the cytosol. Selenophosphate Synthase (EC 2.7.9.3), encoded by 556267.4.peg.1277.
Subsystem: Selenoamino acid metabolism

- 2 proton + 2 superoxide -> Hydrogen peroxide + O2 in the cytosol. Superoxide Dismutase (EC 1.15.1.1), encoded by 556267.4.peg.820.
- Hydrogen peroxide + Reduced thioredoxin -> 2 Water + Oxidized thioredoxin in the cytosol. hydrogen peroxide reductase (thioredoxin) (EC 1.11.1.15, 1.11.1.16), encoded by 556267.4.peg.193 or 556267.4.peg.954.
Subsystem: ROS detoxification

- Isocitrate + Nicotinamide adenine dinucleotide phosphate <-> oxalatosuccinate(3-) + proton + Nicotinamide adenine dinucleotide phosphate - reduced in the cytosol. Isocitrate:NADP+ Oxidoreductase (Decarboxylating) Ec:1.1.1.42, encoded by 556267.4.peg.1443.
- oxalatosuccinate(3-) + proton -> 2-Oxoglutarate + carbon dioxide in the cytosol. Oxalosuccinate:NADP+ Oxidoreductase (Decarboxylating) Ec:1.1.1.42, encoded by 556267.4.peg.1443.
Subsystem: Unassigned